A KEGG organism pathway
Organism: Flavobacterium psychrophilum 950106-1/1 (Prokaryotes > Bacteria > Bacteroidota > Flavobacterium)
Projected from a reference pathway through KEGG orthologs, so not all of it need apply to this organism.

Reaction sequence 1 (genes listed for only part of it)
Step 1: GTP => 2,5-Diamino-6-(5-phospho-D-ribosylamino)pyrimidin-4(3H)-one. GTP + 4 H2O <=> Formate + 2,5-Diamino-6-(5-phospho-D-ribosylamino)pyrimidin-4(3H)-one + 2 Orthophosphate (R00425, EC 3.5.4.25). Catalysed by 3,4-dihydroxy 2-butanone 4-phosphate synthase / GTP cyclohydrolase II: IB65_07885.
Step 2: 2,5-Diamino-6-(5-phospho-D-ribosylamino)pyrimidin-4(3H)-one => 5-Amino-6-(5'-phosphoribosylamino)uracil. 2,5-Diamino-6-(5-phospho-D-ribosylamino)pyrimidin-4(3H)-one + H2O <=> 5-Amino-6-(5'-phosphoribosylamino)uracil + Ammonia (R03459, EC 3.5.4.26). Catalysed by diaminohydroxyphosphoribosylaminopyrimidine deaminase / 5-amino-6-(5-phosphoribosylamino)uracil reductase: IB65_10180.
Step 3: 5-Amino-6-(5'-phosphoribosylamino)uracil => 5-Amino-6-(5'-phospho-D-ribitylamino)uracil. 5-Amino-6-(5'-phospho-D-ribitylamino)uracil + NADP+ <=> 5-Amino-6-(5'-phosphoribosylamino)uracil + NADPH + H+ (R03458, EC 1.1.1.193). Catalysed by diaminohydroxyphosphoribosylaminopyrimidine deaminase / 5-amino-6-(5-phosphoribosylamino)uracil reductase: IB65_10180.
Step 4: 5-Amino-6-(5'-phospho-D-ribitylamino)uracil => 5-Amino-6-(1-D-ribitylamino)uracil. Reaction R07280. No gene is listed for this step.
Step 5: New starting compound: D-Ribulose 5-phosphate => L-3,4-Dihydroxybutan-2-one 4-phosphate. D-Ribulose 5-phosphate <=> L-3,4-Dihydroxybutan-2-one 4-phosphate + Formate (R07281, EC 4.1.99.12). Catalysed by 3,4-dihydroxy 2-butanone 4-phosphate synthase / GTP cyclohydrolase II: IB65_07885.
Step 6: 5-Amino-6-(1-D-ribitylamino)uracil + L-3,4-Dihydroxybutan-2-one 4-phosphate => 6,7-Dimethyl-8-(D-ribityl)lumazine. 5-Amino-6-(1-D-ribitylamino)uracil + L-3,4-Dihydroxybutan-2-one 4-phosphate <=> 6,7-Dimethyl-8-(D-ribityl)lumazine + 2 H2O + Orthophosphate (R04457, EC 2.5.1.78). Catalysed by 6,7-dimethyl-8-ribityllumazine synthase: IB65_10065.
Step 7: 6,7-Dimethyl-8-(D-ribityl)lumazine => Riboflavin. 2 6,7-Dimethyl-8-(D-ribityl)lumazine <=> Riboflavin + 5-Amino-6-(1-D-ribitylamino)uracil (R00066, EC 2.5.1.9). Catalysed by riboflavin synthase: IB65_12045.
Step 8: Riboflavin => FMN. ATP + Riboflavin <=> ADP + FMN (R00549, EC 2.7.1.26). Catalysed by riboflavin kinase / FMN adenylyltransferase: IB65_01065.
Step 9: FMN => FAD. ATP + FMN <=> Diphosphate + FAD (R00161, EC 2.7.7.2). Catalysed by riboflavin kinase / FMN adenylyltransferase: IB65_01065.

This pathway is Riboflavin metabolism - Flavobacterium psychrophilum 950106-1/1.
KEGG pathway fpq00740
Class: Metabolism > Metabolism of cofactors and vitamins
